# Sulfur cycle - Clostridium manihotivorum
KEGG pathway cmah01320
Organism: Clostridium manihotivorum (Prokaryotes > Bacteria > Clostridia > Clostridium)
Genes are placed on KEGG's reference pathway by orthology. The organism may not use every step.
Class: Pathway map

## Reactions
Sulfate => Adenylyl sulfate. ATP + Sulfate <=> Diphosphate + Adenylyl sulfate (R00529, EC 2.7.7.4). Catalysed by bifunctional enzyme CysN/CysC: C1I91_02195; sulfate adenylyltransferase subunit 2: C1I91_02190.
Adenylyl sulfate => 3'-Phosphoadenylyl sulfate. ATP + Adenylyl sulfate <=> ADP + 3'-Phosphoadenylyl sulfate (R00509, EC 2.7.1.25). Catalysed by adenylylsulfate kinase: cysC (C1I91_02160); bifunctional enzyme CysN/CysC: C1I91_02195.
Adenylyl sulfate => Sulfite. AMP + Sulfite + FAD <=> Adenylyl sulfate + FADH2 (R08553, EC 1.8.99.2). Catalysed by adenylylsulfate reductase, subunit A: C1I91_02180; adenylylsulfate reductase, subunit B: C1I91_02185.
Hydrogen sulfide => L-Cysteine. O-Acetyl-L-serine + Hydrogen sulfide <=> L-Cysteine + Acetate (R00897, EC 2.5.1.47). Catalysed by cysteine synthase: C1I91_27550.

## Modules complete in this genome
Cysteine biosynthesis, serine => cysteine (M00021)
